Threonine and Lysine Metabolism in Bacillus subtilis subsp. subtilis str. 168
Subsystem of PaL2_transposed_filled_constrained (YahyaFarooqi/AntiGEM), a genome-scale metabolic model of Bacillus subtilis subsp. subtilis str. 168. It holds 9 reactions and 11 genes.
The model file names no subsystems; reactions are grouped by the subsystem or pathway that their identifiers have in BiGG, VMH, KEGG or MetaCyc, so a group may be only a fragment of its pathway.

1. Aspartate kinase (ASPK), EC 2.7.2.4
   L-Aspartate + ATP → 4-Phospho-L-aspartate + ADP  (cytosol)
   Genes: dapG [BSU16760] or lysCA [BSU28470] or thrD [BSU03790]
   Rhea 23779, 23777; KEGG R00480; MetaNetX MNXR96085

2. Aspartate-semialdehyde dehydrogenase (ASAD), EC 1.2.1.11
   4-Phospho-L-aspartate + H+ + NADPH → L-Aspartate 4-semialdehyde + NADP+ + Phosphate  (cytosol)
   Genes: asd [BSU16750]
   Rhea 24285, 24284; KEGG R02291; MetaNetX MNXR96039

3. Dihydrodipicolinate synthase (DHDPS)
   L-Aspartate 4-semialdehyde + Pyruvate → 2,3-Dihydrodipicolinate + 2 H2O + H+  (cytosol)
   Genes: dapA [BSU16770]
   Rhea 14846, 14848; MetaNetX MNXR125801

4. Dihydrodipicolinate reductase (NADPH) (DHDPRy), EC 1.3.1.26
   2,3-Dihydrodipicolinate + H+ + NADPH → NADP+ + 2,3,4,5-Tetrahydrodipicolinate  (cytosol)
   Genes: dapB [BSU22490]
   MetaNetX MNXR134418

5. Homoserine dehydrogenase (NADPH) (HSDy), EC 1.1.1.3
   L-Aspartate 4-semialdehyde + H+ + NADPH → L-Homoserine + NADP+  (cytosol)
   Genes: hom [BSU32260]
   Rhea 15761, 15764; KEGG R01775; MetaNetX MNXR100734

6. Homoserine kinase (HSK), EC 2.7.1.39
   ATP + L-Homoserine → ADP + H+ + O-Phospho-L-homoserine  (cytosol)
   Genes: thrB [BSU32240]
   Rhea 13985, 13987; KEGG R01771; MetaNetX MNXR100737

7. Threonine synthase (THRS), EC 4.2.3.1
   H2O + O-Phospho-L-homoserine → Phosphate + L-Threonine  (cytosol)
   Genes: thrC [BSU32250]
   Rhea 10842, 10841; KEGG R01466; MetaNetX MNXR104846

8. Diaminopimelate epimerase (DAPE), EC 5.1.1.7
   LL-2,6-Diaminoheptanedioate → Meso-2,6-Diaminoheptanedioate  (cytosol)
   Genes: dapF [BSU32170]
   Rhea 15396, 15395; KEGG R02735; MetaNetX MNXR97143

9. Diaminopimelate decarboxylase (DAPDC), EC 4.1.1.20
   Meso-2,6-Diaminoheptanedioate + H+ → CO2 + L-Lysine  (cytosol)
   Genes: lysA [BSU23380]
   Rhea 15101, 15104; KEGG R00451; MetaNetX MNXR97141

Genes: asd, dapG, lysCA, thrD, lysA, dapF, dapB, dapA, hom, thrB, thrC